AGORA2 Escherichia coli PA32: Starch and sucrose metabolism
Organism: Escherichia coli PA32
20 reactions and 14 genes.

reaction | equation | compartment | EC | gene rule | PMID
AMALT1: Amylomaltase (maltotriose) | Maltose + maltotriose -> D-glucose + Maltotetraose | cytosol | 2.4.1.25 | ECPA32_RS05130 | -
MLTP4: Maltose phosphorylase | Maltose + phosphate <-> beta D-Glucose 1-phosphate + D-glucose | cytosol | 2.4.1.8 | ECPA32_RS15930 and ECPA32_RS15930 | -
TREGLUDR2: alpha,alpha-Trehalose:orthophosphate beta-D-glucosyltransferase | phosphate + Trehalose <-> beta D-Glucose 1-phosphate + D-glucose | cytosol | 2.4.1.64 | ECPA32_RS15930 and ECPA32_RS15930 | -
AMALT2: Amylomaltase (maltotetraose) | Maltose + Maltotetraose -> D-glucose + maltopentaose | cytosol | 2.4.1.25 | ECPA32_RS05130 | -
AMALT3: Amylomaltase (maltopentaose) | Maltose + maltopentaose -> D-glucose + Maltohexaose | cytosol | 2.4.1.25 | ECPA32_RS05130 | -
AMALT4: Amylomaltase (maltohexaose) | Maltose + Maltohexaose -> D-glucose + maltoheptaose | cytosol | 2.4.1.25 | ECPA32_RS05130 | -
MLTP3: Maltodextrin phosphorylase (maltoheptaose) | maltoheptaose + phosphate <-> D-Glucose 1-phosphate + Maltohexaose | cytosol | 2.4.1.1 | ECPA32_RS05125 | -
MLTP1: Maltodextrin phosphorylase (maltopentaose) | maltopentaose + phosphate <-> D-Glucose 1-phosphate + Maltotetraose | cytosol | 2.4.1.1 | ECPA32_RS05125 | -
MLTP2: Maltodextrin phosphorylase (maltohexaose) | Maltohexaose + phosphate <-> D-Glucose 1-phosphate + maltopentaose | cytosol | 2.4.1.1 | ECPA32_RS05125 | -
BGLAr: 1,4-beta-D-Glucan glucohydrolase, reversible | cellobiose + H2O <-> 2 beta D-glucose | cytosol | 3.2.1.21 | ECPA32_RS11340 | -
GLCS1: glycogen synthase (ADPGlc) | ADP alpha-D-glucoside(2-) -> ADP + Glycogen + H+ | cytosol | 2.4.1.21 | ECPA32_RS05055 | -
GLCP: glycogen phosphorylase | Glycogen + phosphate -> D-Glucose 1-phosphate | cytosol | - | ECPA32_RS05125 or ECPA32_RS05060 | -
MALT: Alpha-Glucosidase | H2O + Maltose -> 2 D-glucose | cytosol | 3.2.1.20 | ECPA32_RS22375 | -
MALT6PH: maltose-6-phosphate hydrolase | H2O + Maltose 6-phosphate -> D-Glucose 6-phosphate + D-glucose | cytosol | 3.2.1.122 | ECPA32_RS03465 | -
TRE6PS: alpha,alpha-trehalose-phosphate synthase (UDP-forming) | D-Glucose 6-phosphate + UDPglucose -> H+ + alpha,alpha-Trehalose 6-phosphate + UDP | cytosol | 2.4.1.15 | ECPA32_RS12910 | -
TRE6PH: trehalose-6-phosphate hydrolase | H2O + alpha,alpha-Trehalose 6-phosphate -> D-Glucose 6-phosphate + D-glucose | cytosol | 3.2.1.93 | ECPA32_RS00730 | -
TRE6PP: trehalose-phosphatase | H2O + alpha,alpha-Trehalose 6-phosphate -> phosphate + Trehalose | cytosol | 3.1.3.12 | ECPA32_RS12905 | -
TREH: Alpha, Alpha-Trehalase | H2O + Trehalose -> 2 D-glucose | cytosol | 3.2.1.28 | ECPA32_RS04460 | -
MALTATr: maltose O-acetyltransferase | Acetyl-CoA + Maltose <-> Acetyl-maltose + CoA | cytosol | 2.3.1.79 | ECPA32_RS22070 | -
UDPGP: UDPglucose Pyrophosphohydrolase | H2O + UDPglucose -> D-Glucose 1-phosphate + 2 H+ + UMP | cytosol | 3.6.1.45, 3.6.1.8, 3.6.1.9 | ECPA32_RS21965 | -

Genes: ECPA32_RS05130, ECPA32_RS11340, ECPA32_RS05125, ECPA32_RS05060, ECPA32_RS05055, ECPA32_RS22375, ECPA32_RS03465, ECPA32_RS22070, ECPA32_RS15930, ECPA32_RS00730, ECPA32_RS12905, ECPA32_RS12910, ECPA32_RS04460, ECPA32_RS21965